One subsystem of v1 (niazchebuet/mazie_CH), a genome-scale metabolic model of Zea mays: 298 reactions and 413 genes (part 12 of 16).
The model file names no subsystems; reactions are grouped by the subsystem or pathway that their identifiers have in BiGG, VMH, KEGG or MetaCyc, so a group may be only a fragment of its pathway.

reaction | equation | compartment | EC | gene rule | PMID
ATP phosphohydrolase | 3 Orthophosphate [ Mesophyll plastid] + 3 ADP [ Mesophyll plastid] + 14 H+ [ Mesophyll thylakoid] => 3 H2O [ Mesophyll plastid] + 14 H+ [ Mesophyll plastid] + 3 ATP [ Mesophyll plastid] | several | - | LOC103638375 or LOC103638467 or LOC103638375 or GRMZM2G177107 or LOC103638375 or LOC103641553 or LOC103638375 or LOC542052 or LOC103638375 or LOC542048 or LOC103638375 or LOC100502231 or LOC103638375 or LOC100216710 or LOC103638375 or GRMZM2G329636 or LOC103638375 or LOC100382477 or LOC103638375 or AC220999.3_FG006 or LOC103638467 or GRMZM2G177107 or LOC103638467 or LOC103641553 or LOC103638467 or LOC542052 or LOC103638467 or LOC542048 or LOC103638467 or LOC100502231 or LOC103638467 or LOC100216710 or LOC103638467 or GRMZM2G329636 or LOC103638467 or LOC100382477 or LOC103638467 or AC220999.3_FG006 or GRMZM2G177107 or LOC103641553 or GRMZM2G177107 or LOC542052 or GRMZM2G177107 or LOC542048 or GRMZM2G177107 or LOC100502231 or GRMZM2G177107 or LOC100216710 or GRMZM2G177107 or GRMZM2G329636 or GRMZM2G177107 or LOC100382477 or GRMZM2G177107 or AC220999.3_FG006 or LOC103641553 or LOC542052 or LOC103641553 or LOC542048 or LOC103641553 or LOC100502231 or LOC103641553 or LOC100216710 or LOC103641553 or GRMZM2G329636 or LOC103641553 or LOC100382477 or LOC103641553 or AC220999.3_FG006 or LOC542052 or LOC542048 or LOC542052 or LOC100502231 or LOC542052 or LOC100216710 or LOC542052 or GRMZM2G329636 or LOC542052 or LOC100382477 or LOC542052 or AC220999.3_FG006 or LOC542048 or LOC100502231 or LOC542048 or LOC100216710 or LOC542048 or GRMZM2G329636 or LOC542048 or LOC100382477 or LOC542048 or AC220999.3_FG006 or LOC100502231 or LOC100216710 or LOC100502231 or GRMZM2G329636 or LOC100502231 or LOC100382477 or LOC100502231 or AC220999.3_FG006 or LOC100216710 or GRMZM2G329636 or LOC100216710 or LOC100382477 or LOC100216710 or AC220999.3_FG006 or GRMZM2G329636 or LOC100382477 or GRMZM2G329636 or AC220999.3_FG006 or LOC100382477 or AC220999.3_FG006 or LOC103627618 or LOC103627618 or LOC100282681 or LOC103647892 or LOC100282681 or GRMZM2G410812 or LOC103647892 or GRMZM2G410812 or LOC542348 or (LOC100284233 and LOC542160) or GRMZM5G836471 or LOC100502151 or LOC542052 or LOC103642112 or LOC103642079 or LOC103641937 or LOC100192818 or LOC103641772 or LOC100383541 or LOC103641592 or LOC100194100 or LOC103641492 or LOC100284258 or GRMZM2G333183 or LOC100501068 or LOC100191425 or cip1 or GRMZM5G825266 or LOC103640881 or LOC103640746 or LOC103640479 or LOC103639569 or LOC100274125 or LOC100382746 or LOC100191337 or LOC103639168 or LOC100193235 or LOC103639008 or LOC103638716 or LOC100273945 or LOC100285145 or LOC103638587 or LOC103638580 or LOC103638541 or LOC100037760 or LOC100279266 or mrpa3 or LOC103637972 or LOC100286184 or LOC100285781 or LOC103636522 or LOC103636202 or LOC103636076 or LOC100281534 or LOC103636062 or LOC103636060 or LOC100384366 or LOC100383831 or GRMZM2G474658 or LOC103635777 or LOC100280909 or LOC103635679 or LOC103635431 or LOC103635295 or LOC103635287 or LOC103635286 or LOC103635286 or LOC100383139 or LOC103635154 or LOC103634999 or LOC100279858 or LOC100285631 or LOC100194270 or LOC732810 or LOC103633239 or LOC732820 or LOC541979 or LOC103632890 or LOC542680 or LOC103632635 or LOC103632597 or LOC103632512 or LOC103640479 or LOC100280328 or LOC103632317 or LOC103632221 or LOC542303 or LOC103632020 or LOC541780 or LOC103630487 or LOC100281707 or AC188710.4_FGP006 or LOC100274559 or LOC103631348 or LOC103629823 or LOC103629799 or AC209050.3_FGP001 or LOC100273669 or LOC100502422 or LOC100279295 or LOC100381681 or LOC100501607 or LOC100192636 or LOC103627899 or LOC100273594 or LOC103627488 or LOC100502182 or LOC103627277 or LOC100383653 or LOC100282265 or LOC100217072 or LOC100283830 or LOC100286314 or LOC100191307 or AC233949.1_FGP004 or LOC100280733 or LOC100285409 or LOC103654853 or LOC103654816 or LOC103654810 or LOC100281598 or LOC103654425 or GRMZM2G075336 or LOC100191944 or LOC100273697 or GRMZM2G103186 or LOC103653413 or LOC100383137 or LOC100274199 or LOC103655210 or LOC100501077 or LOC100502003 or LOC103652783 or LOC103652718 or LOC103652678 or LOC103651638 or LOC100281587 or LOC103651606 or LOC103651594 or LOC100384044 or LOC100382151 or LOC100502173 or LOC103651308 or AC233882.1_FGP003 or LOC103652531 or LOC103652525 or GRMZM2G025860 or LOC103651251 or LOC100278788 or LOC103650874 or LOC103650860 or LOC100502226 or LOC100502226 or LOC103650682 or LOC100193153 or LOC100280013 or LOC100502231 or LOC103650065 or LOC100384030 or LOC103649551 or LOC100382096 or LOC542303 or LOC100383700 or LOC542517 or LOC100501258 or LOC103647953 or LOC103647932 or GRMZM2G109527 or LOC103646847 or LOC103648828 or LOC100502219 or LOC100383428 or LOC103646496 or LOC103646334 or LOC100281487 or LOC103646012 or LOC103645927 or GRMZM2G407032 or GRMZM2G329222 or LOC103648382 or LOC103648379 or LOC103645864 or LOC542048 or LOC100502270 or GRMZM2G135199 or pco097024a or LOC103643524 or LOC103643414 or LOC103643314 or LOC100384057 or LOC100272324 or GRMZM2G477872 or AC234203.1_FGP004 or LOC103640610 or LOC100284973 or LOC103636567 or LOC103634735 or LOC103634615 or LOC100273146 or LOC103634613 or LOC100285138 or LOC103644583 or LOC100216600 or LOC100278319 or lpa1 or LOC103631462 or LOC100501185 or LOC100383904 or LOC100383860 or LOC100383411 or LOC103627748 or LOC109939200 or LOC103627748 or LOC100282566 or LOC103627748 or GRMZM2G000223 or LOC103627748 or AC199911.5_FGP001 or LOC103627748 or GRMZM2G398062 or LOC103627748 or LOC100384143 or LOC103627748 or LOC103635676 or LOC103627748 or GRMZM2G326945 or LOC103627748 or LOC100283102 or LOC103627748 or LOC103626452 or LOC103627748 or LOC100283470 or LOC103627748 or GRMZM2G063271 or LOC103627748 or GRMZM2G319074 or LOC103627748 or atpI or LOC103627748 or atpB or LOC103627748 or LOC118473341 or LOC103627748 or LOC100193544 or LOC103627748 or LOC100193069 or LOC103627748 or LOC109942821 or LOC103627748 or LOC100383540 or LOC103627748 or LOC542328 or LOC103627748 or GRMZM2G066111 or LOC103627748 or atpH or LOC103627748 or GRMZM2G109418 or LOC103627748 or GRMZM2G470035 or LOC103627748 or LOC100286306 or LOC103627748 or sal1 or LOC103627748 or GRMZM2G080423 or LOC103627748 or LOC100274172 or LOC103627748 or LOC100191699 or LOC103627748 or LOC103640418 or LOC103627748 or LOC100285442 or LOC103627748 or LOC100283461 or LOC103627748 or GRMZM2G372709 or LOC103627748 or AC194341.4_FGP002 or LOC103627748 or LOC542589 or LOC103627748 or LOC100285771 or LOC103627748 or LOC100273417 or LOC103627748 or LOC100274576 or LOC103627748 or LOC103632620 or LOC103627748 or LOC100217265 or LOC103627748 or LOC100217265 or LOC103627748 or LOC100191627 or LOC103627748 or LOC100284505 or LOC103627748 or LOC100280574 or LOC103627748 or LOC100283904 or LOC103627748 or atp6 or LOC103627748 or GRMZM2G332102 or LOC103627748 or LOC103631267 or LOC103627748 or LOC100282598 or LOC103627748 or GRMZM2G701207 or LOC103627748 or GRMZM2G062854 or LOC103627748 or LOC100281819 or LOC103627748 or LOC103626681 or LOC103627748 or GRMZM2G391831 or LOC103627748 or LOC100280259 or LOC103627748 or GRMZM2G118558 or LOC103627748 or LOC100282837 or LOC103627748 or LOC100279292 or LOC103627748 or LOC100281924 or LOC103627748 or LOC100279894 or LOC103627748 or LOC542327 or LOC103627748 or LOC100502241 or LOC103627748 or LOC100192065 or LOC103627748 or LOC100272367 or LOC103627748 or LOC100286310 or LOC103627748 or LOC100282853 or LOC103627748 or LOC103651342 or LOC103627748 or LOC103651402 or LOC103627748 or GRMZM2G052088 or LOC103627748 or LOC100283237 or LOC103627748 or LOC100283198 or LOC103627748 or LOC100283291 or LOC103627748 or LOC100502155 or LOC103627748 or GRMZM2G449987 or LOC103627748 or LOC100283330 or LOC103627748 or LOC111365147 or LOC103627748 or LOC100216833 or LOC103627748 or LOC100384677 or LOC103627748 or LOC100281167 or LOC103627748 or LOC103649250 or LOC103627748 or LOC103649250 or LOC103627748 or GRMZM2G163233 or LOC103627748 or LOC100285025 or LOC103627748 or LOC103652900 or LOC103627748 or LOC100384625 or LOC103627748 or LOC100285852 or LOC103627748 or LOC103632677 or LOC103627748 or LOC103632677 or LOC103627748 or LOC100501636 or LOC103627748 or LOC100286310 or LOC103627748 or GRMZM2G041456 or LOC103627748 or LOC100272697 or LOC103627748 or ndhK or LOC103627748 or GRMZM2G448389 or LOC103627748 or LOC100192896 or LOC103627748 or LOC100194038 or LOC109939200 or LOC100282566 or LOC109939200 or GRMZM2G000223 or LOC109939200 or AC199911.5_FGP001 or LOC109939200 or GRMZM2G398062 or LOC109939200 or LOC100384143 or LOC109939200 or LOC103635676 or LOC109939200 or GRMZM2G326945 or LOC109939200 or LOC100283102 or LOC109939200 or LOC103626452 or LOC109939200 or LOC100283470 or LOC109939200 or GRMZM2G063271 or LOC109939200 or GRMZM2G319074 or LOC109939200 or atpI or LOC109939200 or atpB or LOC109939200 or LOC118473341 or LOC109939200 or LOC100193544 or LOC109939200 or LOC100193069 or LOC109939200 or LOC109942821 or LOC109939200 or LOC100383540 or LOC109939200 or LOC542328 or LOC109939200 or GRMZM2G066111 or LOC109939200 or atpH or LOC109939200 or GRMZM2G109418 or LOC109939200 or GRMZM2G470035 or LOC109939200 or LOC100286306 or LOC109939200 or sal1 or LOC109939200 or GRMZM2G080423 or LOC109939200 or LOC100274172 or LOC109939200 or LOC100191699 or LOC109939200 or LOC103640418 or LOC109939200 or LOC100285442 or LOC109939200 or LOC100283461 or LOC109939200 or GRMZM2G372709 or LOC109939200 or AC194341.4_FGP002 or LOC109939200 or LOC542589 or LOC109939200 or LOC100285771 or LOC109939200 or LOC100273417 or LOC109939200 or LOC100274576 or LOC109939200 or LOC103632620 or LOC109939200 or LOC100217265 or LOC109939200 or LOC100217265 or LOC109939200 or LOC100191627 or LOC109939200 or LOC100284505 or LOC109939200 or LOC100280574 or LOC109939200 or LOC100283904 or LOC109939200 or atp6 or LOC109939200 or GRMZM2G332102 or LOC109939200 or LOC103631267 or LOC109939200 or LOC100282598 or LOC109939200 or GRMZM2G701207 or LOC109939200 or GRMZM2G062854 or LOC109939200 or LOC100281819 or LOC109939200 or LOC103626681 or LOC109939200 or GRMZM2G391831 or LOC109939200 or LOC100280259 or LOC109939200 or GRMZM2G118558 or LOC109939200 or LOC100282837 or LOC109939200 or LOC100279292 or LOC109939200 or LOC100281924 or LOC109939200 or LOC100279894 or LOC109939200 or LOC542327 or LOC109939200 or LOC100502241 or LOC109939200 or LOC100192065 or LOC109939200 or LOC100272367 or LOC109939200 or LOC100286310 or LOC109939200 or LOC100282853 or LOC109939200 or LOC103651342 or LOC109939200 or LOC103651402 or LOC109939200 or GRMZM2G052088 or LOC109939200 or LOC100283237 or LOC109939200 or LOC100283198 or LOC109939200 or LOC100283291 or LOC109939200 or LOC100502155 or LOC109939200 or GRMZM2G449987 or LOC109939200 or LOC100283330 or LOC109939200 or LOC111365147 or LOC109939200 or LOC100216833 or LOC109939200 or LOC100384677 or LOC109939200 or LOC100281167 or LOC109939200 or LOC103649250 or LOC109939200 or LOC103649250 or LOC109939200 or GRMZM2G163233 or LOC109939200 or LOC100285025 or LOC109939200 or LOC103652900 or LOC109939200 or LOC100384625 or LOC109939200 or LOC100285852 or LOC109939200 or LOC103632677 or LOC109939200 or LOC103632677 or LOC109939200 or LOC100501636 or LOC109939200 or LOC100286310 or LOC109939200 or GRMZM2G041456 or LOC109939200 or LOC100272697 or LOC109939200 or ndhK or LOC109939200 or GRMZM2G448389 or LOC109939200 or LOC100192896 or LOC109939200 or LOC100194038 or LOC100282566 or GRMZM2G000223 or LOC100282566 or AC199911.5_FGP001 or LOC100282566 or GRMZM2G398062 or LOC100282566 or LOC100384143 or LOC100282566 or LOC103635676 or LOC100282566 or GRMZM2G326945 or LOC100282566 or LOC100283102 or LOC100282566 or LOC103626452 or LOC100282566 or LOC100283470 or LOC100282566 or GRMZM2G063271 or LOC100282566 or GRMZM2G319074 or LOC100282566 or atpI or LOC100282566 or atpB or LOC100282566 or LOC118473341 or LOC100282566 or LOC100193544 or LOC100282566 or LOC100193069 or LOC100282566 or LOC109942821 or LOC100282566 or LOC100383540 or LOC100282566 or LOC542328 or LOC100282566 or GRMZM2G066111 or LOC100282566 or atpH or LOC100282566 or GRMZM2G109418 or LOC100282566 or GRMZM2G470035 or LOC100282566 or LOC100286306 or LOC100282566 or sal1 or LOC100282566 or GRMZM2G080423 or LOC100282566 or LOC100274172 or LOC100282566 or LOC100191699 or LOC100282566 or LOC103640418 or LOC100282566 or LOC100285442 or LOC100282566 or LOC100283461 or LOC100282566 or GRMZM2G372709 or LOC100282566 or AC194341.4_FGP002 or LOC100282566 or LOC542589 or LOC100282566 or LOC100285771 or LOC100282566 or LOC100273417 or LOC100282566 or LOC100274576 or LOC100282566 or LOC103632620 or LOC100282566 or LOC100217265 or LOC100282566 or LOC100217265 or LOC100282566 or LOC100191627 or LOC100282566 or LOC100284505 or LOC100282566 or LOC100280574 or LOC100282566 or LOC100283904 or LOC100282566 or atp6 or LOC100282566 or GRMZM2G332102 or LOC100282566 or LOC103631267 or LOC100282566 or LOC100282598 or LOC100282566 or GRMZM2G701207 or LOC100282566 or GRMZM2G062854 or LOC100282566 or LOC100281819 or LOC100282566 or LOC103626681 or LOC100282566 or GRMZM2G391831 or LOC100282566 or LOC100280259 or LOC100282566 or GRMZM2G118558 or LOC100282566 or LOC100282837 or LOC100282566 or LOC100279292 or LOC100282566 or LOC100281924 or LOC100282566 or LOC100279894 or LOC100282566 or LOC542327 or LOC100282566 or LOC100502241 or LOC100282566 or LOC100192065 or LOC100282566 or LOC100272367 or LOC100282566 or LOC100286310 or LOC100282566 or LOC100282853 or LOC100282566 or LOC103651342 or LOC100282566 or LOC103651402 or LOC100282566 or GRMZM2G052088 or LOC100282566 or LOC100283237 or LOC100282566 or LOC100283198 or LOC100282566 or LOC100283291 or LOC100282566 or LOC100502155 or LOC100282566 or GRMZM2G449987 or LOC100282566 or LOC100283330 or LOC100282566 or LOC111365147 or LOC100282566 or LOC100216833 or LOC100282566 or LOC100384677 or LOC100282566 or LOC100281167 or LOC100282566 or LOC103649250 or LOC100282566 or LOC103649250 or LOC100282566 or GRMZM2G163233 or LOC100282566 or LOC100285025 or LOC100282566 or LOC103652900 or LOC100282566 or LOC100384625 or LOC100282566 or LOC100285852 or LOC100282566 or LOC103632677 or LOC100282566 or LOC103632677 or LOC100282566 or LOC100501636 or LOC100282566 or LOC100286310 or LOC100282566 or GRMZM2G041456 or LOC100282566 or LOC100272697 or LOC100282566 or ndhK or LOC100282566 or GRMZM2G448389 or LOC100282566 or LOC100192896 or LOC100282566 or LOC100194038 or GRMZM2G000223 or AC199911.5_FGP001 or GRMZM2G000223 or GRMZM2G398062 or GRMZM2G000223 or LOC100384143 or GRMZM2G000223 or LOC103635676 or GRMZM2G000223 or GRMZM2G326945 or GRMZM2G000223 or LOC100283102 or GRMZM2G000223 or LOC103626452 or GRMZM2G000223 or LOC100283470 or GRMZM2G000223 or GRMZM2G063271 or GRMZM2G000223 or GRMZM2G319074 or GRMZM2G000223 or atpI or GRMZM2G000223 or atpB or GRMZM2G000223 or LOC118473341 or GRMZM2G000223 or LOC100193544 or GRMZM2G000223 or LOC100193069 or GRMZM2G000223 or LOC109942821 or GRMZM2G000223 or LOC100383540 or GRMZM2G000223 or LOC542328 or GRMZM2G000223 or GRMZM2G066111 or GRMZM2G000223 or atpH or GRMZM2G000223 or GRMZM2G109418 or GRMZM2G000223 or GRMZM2G470035 or GRMZM2G000223 or LOC100286306 or GRMZM2G000223 or sal1 or GRMZM2G000223 or GRMZM2G080423 or GRMZM2G000223 or LOC100274172 or GRMZM2G000223 or LOC100191699 or GRMZM2G000223 or LOC103640418 or GRMZM2G000223 or LOC100285442 or GRMZM2G000223 or LOC100283461 or GRMZM2G000223 or GRMZM2G372709 or GRMZM2G000223 or AC194341.4_FGP002 or GRMZM2G000223 or LOC542589 or GRMZM2G000223 or LOC100285771 or GRMZM2G000223 or LOC100273417 or GRMZM2G000223 or LOC100274576 or GRMZM2G000223 or LOC103632620 or GRMZM2G000223 or LOC100217265 or GRMZM2G000223 or LOC100217265 or GRMZM2G000223 or LOC100191627 or GRMZM2G000223 or LOC100284505 or GRMZM2G000223 or LOC100280574 or GRMZM2G000223 or LOC100283904 or GRMZM2G000223 or atp6 or GRMZM2G000223 or GRMZM2G332102 or GRMZM2G000223 or LOC103631267 or GRMZM2G000223 or LOC100282598 or GRMZM2G000223 or GRMZM2G701207 or GRMZM2G000223 or GRMZM2G062854 or GRMZM2G000223 or LOC100281819 or GRMZM2G000223 or LOC103626681 or GRMZM2G000223 or GRMZM2G391831 or GRMZM2G000223 or LOC100280259 or GRMZM2G000223 or GRMZM2G118558 or GRMZM2G000223 or LOC100282837 or GRMZM2G000223 or LOC100279292 or GRMZM2G000223 or LOC100281924 or GRMZM2G000223 or LOC100279894 or GRMZM2G000223 or LOC542327 or GRMZM2G000223 or LOC100502241 or GRMZM2G000223 or LOC100192065 or GRMZM2G000223 or LOC100272367 or GRMZM2G000223 or LOC100286310 or GRMZM2G000223 or LOC100282853 or GRMZM2G000223 or LOC103651342 or GRMZM2G000223 or LOC103651402 or GRMZM2G000223 or GRMZM2G052088 or GRMZM2G000223 or LOC100283237 or GRMZM2G000223 or LOC100283198 or GRMZM2G000223 or LOC100283291 or GRMZM2G000223 or LOC100502155 or GRMZM2G000223 or GRMZM2G449987 or GRMZM2G000223 or LOC100283330 or GRMZM2G000223 or LOC111365147 or GRMZM2G000223 or LOC100216833 or GRMZM2G000223 or LOC100384677 or GRMZM2G000223 or LOC100281167 or GRMZM2G000223 or LOC103649250 or GRMZM2G000223 or LOC103649250 or GRMZM2G000223 or GRMZM2G163233 or GRMZM2G000223 or LOC100285025 or GRMZM2G000223 or LOC103652900 or GRMZM2G000223 or LOC100384625 or GRMZM2G000223 or LOC100285852 or GRMZM2G000223 or LOC103632677 or GRMZM2G000223 or LOC103632677 or GRMZM2G000223 or LOC100501636 or GRMZM2G000223 or LOC100286310 or GRMZM2G000223 or GRMZM2G041456 or GRMZM2G000223 or LOC100272697 or GRMZM2G000223 or ndhK or GRMZM2G000223 or GRMZM2G448389 or GRMZM2G000223 or LOC100192896 or GRMZM2G000223 or LOC100194038 or AC199911.5_FGP001 or GRMZM2G398062 or AC199911.5_FGP001 or LOC100384143 or AC199911.5_FGP001 or LOC103635676 or AC199911.5_FGP001 or GRMZM2G326945 or AC199911.5_FGP001 or LOC100283102 or AC199911.5_FGP001 or LOC103626452 or AC199911.5_FGP001 or LOC100283470 or AC199911.5_FGP001 or GRMZM2G063271 or AC199911.5_FGP001 or GRMZM2G319074 or AC199911.5_FGP001 or atpI or AC199911.5_FGP001 or atpB or AC199911.5_FGP001 or LOC118473341 or AC199911.5_FGP001 or LOC100193544 or AC199911.5_FGP001 or LOC100193069 or AC199911.5_FGP001 or LOC109942821 or AC199911.5_FGP001 or LOC100383540 or AC199911.5_FGP001 or LOC542328 or AC199911.5_FGP001 or GRMZM2G066111 or AC199911.5_FGP001 or atpH or AC199911.5_FGP001 or GRMZM2G109418 or AC199911.5_FGP001 or GRMZM2G470035 or AC199911.5_FGP001 or LOC100286306 or AC199911.5_FGP001 or sal1 or AC199911.5_FGP001 or GRMZM2G080423 or AC199911.5_FGP001 or LOC100274172 or AC199911.5_FGP001 or LOC100191699 or AC199911.5_FGP001 or LOC103640418 or AC199911.5_FGP001 or LOC100285442 or AC199911.5_FGP001 or LOC100283461 or AC199911.5_FGP001 or GRMZM2G372709 or AC199911.5_FGP001 or AC194341.4_FGP002 or AC199911.5_FGP001 or LOC542589 or AC199911.5_FGP001 or LOC100285771 or AC199911.5_FGP001 or LOC100273417 or AC199911.5_FGP001 or LOC100274576 or AC199911.5_FGP001 or LOC103632620 or AC199911.5_FGP001 or LOC100217265 or AC199911.5_FGP001 or LOC100217265 or AC199911.5_FGP001 or LOC100191627 or AC199911.5_FGP001 or LOC100284505 or AC199911.5_FGP001 or LOC100280574 or AC199911.5_FGP001 or LOC100283904 or AC199911.5_FGP001 or atp6 or AC199911.5_FGP001 or GRMZM2G332102 or AC199911.5_FGP001 or LOC103631267 or AC199911.5_FGP001 or LOC100282598 or AC199911.5_FGP001 or GRMZM2G701207 or AC199911.5_FGP001 or GRMZM2G062854 or AC199911.5_FGP001 or LOC100281819 or AC199911.5_FGP001 or LOC103626681 or AC199911.5_FGP001 or GRMZM2G391831 or AC199911.5_FGP001 or LOC100280259 or AC199911.5_FGP001 or GRMZM2G118558 or AC199911.5_FGP001 or LOC100282837 or AC199911.5_FGP001 or LOC100279292 or AC199911.5_FGP001 or LOC100281924 or AC199911.5_FGP001 or LOC100279894 or AC199911.5_FGP001 or LOC542327 or AC199911.5_FGP001 or LOC100502241 or AC199911.5_FGP001 or LOC100192065 or AC199911.5_FGP001 or LOC100272367 or AC199911.5_FGP001 or LOC100286310 or AC199911.5_FGP001 or LOC100282853 or AC199911.5_FGP001 or LOC103651342 or AC199911.5_FGP001 or LOC103651402 or AC199911.5_FGP001 or GRMZM2G052088 or AC199911.5_FGP001 or LOC100283237 or AC199911.5_FGP001 or LOC100283198 or AC199911.5_FGP001 or LOC100283291 or AC199911.5_FGP001 or LOC100502155 or AC199911.5_FGP001 or GRMZM2G449987 or AC199911.5_FGP001 or LOC100283330 or AC199911.5_FGP001 or LOC111365147 or AC199911.5_FGP001 or LOC100216833 or AC199911.5_FGP001 or LOC100384677 or AC199911.5_FGP001 or LOC100281167 or AC199911.5_FGP001 or LOC103649250 or AC199911.5_FGP001 or LOC103649250 or AC199911.5_FGP001 or GRMZM2G163233 or AC199911.5_FGP001 or LOC100285025 or AC199911.5_FGP001 or LOC103652900 or AC199911.5_FGP001 or LOC100384625 or AC199911.5_FGP001 or LOC100285852 or AC199911.5_FGP001 or LOC103632677 or AC199911.5_FGP001 or LOC103632677 or AC199911.5_FGP001 or LOC100501636 or AC199911.5_FGP001 or LOC100286310 or AC199911.5_FGP001 or GRMZM2G041456 or AC199911.5_FGP001 or LOC100272697 or AC199911.5_FGP001 or ndhK or AC199911.5_FGP001 or GRMZM2G448389 or AC199911.5_FGP001 or LOC100192896 or AC199911.5_FGP001 or LOC100194038 or GRMZM2G398062 or LOC100384143 or GRMZM2G398062 or LOC103635676 or GRMZM2G398062 or GRMZM2G326945 or GRMZM2G398062 or LOC100283102 or GRMZM2G398062 or LOC103626452 or GRMZM2G398062 or LOC100283470 or GRMZM2G398062 or GRMZM2G063271 or GRMZM2G398062 or GRMZM2G319074 or GRMZM2G398062 or atpI or GRMZM2G398062 or atpB or GRMZM2G398062 or LOC118473341 or GRMZM2G398062 or LOC100193544 or GRMZM2G398062 or LOC100193069 or GRMZM2G398062 or LOC109942821 or GRMZM2G398062 or LOC100383540 or GRMZM2G398062 or LOC542328 or GRMZM2G398062 or GRMZM2G066111 or GRMZM2G398062 or atpH or GRMZM2G398062 or GRMZM2G109418 or GRMZM2G398062 or GRMZM2G470035 or GRMZM2G398062 or LOC100286306 or GRMZM2G398062 or sal1 or GRMZM2G398062 or GRMZM2G080423 or GRMZM2G398062 or LOC100274172 or GRMZM2G398062 or LOC100191699 or GRMZM2G398062 or LOC103640418 or GRMZM2G398062 or LOC100285442 or GRMZM2G398062 or LOC100283461 or GRMZM2G398062 or GRMZM2G372709 or GRMZM2G398062 or AC194341.4_FGP002 or GRMZM2G398062 or LOC542589 or GRMZM2G398062 or LOC100285771 or GRMZM2G398062 or LOC100273417 or GRMZM2G398062 or LOC100274576 or GRMZM2G398062 or LOC103632620 or GRMZM2G398062 or LOC100217265 or GRMZM2G398062 or LOC100217265 or GRMZM2G398062 or LOC100191627 or GRMZM2G398062 or LOC100284505 or GRMZM2G398062 or LOC100280574 or GRMZM2G398062 or LOC100283904 or GRMZM2G398062 or atp6 or GRMZM2G398062 or GRMZM2G332102 or GRMZM2G398062 or LOC103631267 or GRMZM2G398062 or LOC100282598 or GRMZM2G398062 or GRMZM2G701207 or GRMZM2G398062 or GRMZM2G062854 or GRMZM2G398062 or LOC100281819 or GRMZM2G398062 or LOC103626681 or GRMZM2G398062 or GRMZM2G391831 or GRMZM2G398062 or LOC100280259 or GRMZM2G398062 or GRMZM2G118558 or GRMZM2G398062 or LOC100282837 or GRMZM2G398062 or LOC100279292 or GRMZM2G398062 or LOC100281924 or GRMZM2G398062 or LOC100279894 or GRMZM2G398062 or LOC542327 or GRMZM2G398062 or LOC100502241 or GRMZM2G398062 or LOC100192065 or GRMZM2G398062 or LOC100272367 or GRMZM2G398062 or LOC100286310 or GRMZM2G398062 or LOC100282853 or GRMZM2G398062 or LOC103651342 or GRMZM2G398062 or LOC103651402 or GRMZM2G398062 or GRMZM2G052088 or GRMZM2G398062 or LOC100283237 or GRMZM2G398062 or LOC100283198 or GRMZM2G398062 or LOC100283291 or GRMZM2G398062 or LOC100502155 or GRMZM2G398062 or GRMZM2G449987 or GRMZM2G398062 or LOC100283330 or GRMZM2G398062 or LOC111365147 or GRMZM2G398062 or LOC100216833 or GRMZM2G398062 or LOC100384677 or GRMZM2G398062 or LOC100281167 or GRMZM2G398062 or LOC103649250 or GRMZM2G398062 or LOC103649250 or GRMZM2G398062 or GRMZM2G163233 or GRMZM2G398062 or LOC100285025 or GRMZM2G398062 or LOC103652900 or GRMZM2G398062 or LOC100384625 or GRMZM2G398062 or LOC100285852 or GRMZM2G398062 or LOC103632677 or GRMZM2G398062 or LOC103632677 or GRMZM2G398062 or LOC100501636 or GRMZM2G398062 or LOC100286310 or GRMZM2G398062 or GRMZM2G041456 or GRMZM2G398062 or LOC100272697 or GRMZM2G398062 or ndhK or GRMZM2G398062 or GRMZM2G448389 or GRMZM2G398062 or LOC100192896 or GRMZM2G398062 or LOC100194038 or LOC100384143 or LOC103635676 or LOC100384143 or GRMZM2G326945 or LOC100384143 or LOC100283102 or LOC100384143 or LOC103626452 or LOC100384143 or LOC100283470 or LOC100384143 or GRMZM2G063271 or LOC100384143 or GRMZM2G319074 or LOC100384143 or atpI or LOC100384143 or atpB or LOC100384143 or LOC118473341 or LOC100384143 or LOC100193544 or LOC100384143 or LOC100193069 or LOC100384143 or LOC109942821 or LOC100384143 or LOC100383540 or LOC100384143 or LOC542328 or LOC100384143 or GRMZM2G066111 or LOC100384143 or atpH or LOC100384143 or GRMZM2G109418 or LOC100384143 or GRMZM2G470035 or LOC100384143 or LOC100286306 or LOC100384143 or sal1 or LOC100384143 or GRMZM2G080423 or LOC100384143 or LOC100274172 or LOC100384143 or LOC100191699 or LOC100384143 or LOC103640418 or LOC100384143 or LOC100285442 or LOC100384143 or LOC100283461 or LOC100384143 or GRMZM2G372709 or LOC100384143 or AC194341.4_FGP002 or LOC100384143 or LOC542589 or LOC100384143 or LOC100285771 or LOC100384143 or LOC100273417 or LOC100384143 or LOC100274576 or LOC100384143 or LOC103632620 or LOC100384143 or LOC100217265 or LOC100384143 or LOC100217265 or LOC100384143 or LOC100191627 or LOC100384143 or LOC100284505 or LOC100384143 or LOC100280574 or LOC100384143 or LOC100283904 or LOC100384143 or atp6 or LOC100384143 or GRMZM2G332102 or LOC100384143 or LOC103631267 or LOC100384143 or LOC100282598 or LOC100384143 or GRMZM2G701207 or LOC100384143 or GRMZM2G062854 or LOC100384143 or LOC100281819 or LOC100384143 or LOC103626681 or LOC100384143 or GRMZM2G391831 or LOC100384143 or LOC100280259 or LOC100384143 or GRMZM2G118558 or LOC100384143 or LOC100282837 or LOC100384143 or LOC100279292 or LOC100384143 or LOC100281924 or LOC100384143 or LOC100279894 or LOC100384143 or LOC542327 or LOC100384143 or LOC100502241 or LOC100384143 or LOC100192065 or LOC100384143 or LOC100272367 or LOC100384143 or LOC100286310 or LOC100384143 or LOC100282853 or LOC100384143 or LOC103651342 or LOC100384143 or LOC103651402 or LOC100384143 or GRMZM2G052088 or LOC100384143 or LOC100283237 or LOC100384143 or LOC100283198 or LOC100384143 or LOC100283291 or LOC100384143 or LOC100502155 or LOC100384143 or GRMZM2G449987 or LOC100384143 or LOC100283330 or LOC100384143 or LOC111365147 or LOC100384143 or LOC100216833 or LOC100384143 or LOC100384677 or LOC100384143 or LOC100281167 or LOC100384143 or LOC103649250 or LOC100384143 or LOC103649250 or LOC100384143 or GRMZM2G163233 or LOC100384143 or LOC100285025 or LOC100384143 or LOC103652900 or LOC100384143 or LOC100384625 or LOC100384143 or LOC100285852 or LOC100384143 or LOC103632677 or LOC100384143 or LOC103632677 or LOC100384143 or LOC100501636 or LOC100384143 or LOC100286310 or LOC100384143 or GRMZM2G041456 or LOC100384143 or LOC100272697 or LOC100384143 or ndhK or LOC100384143 or GRMZM2G448389 or LOC100384143 or LOC100192896 or LOC100384143 or LOC100194038 or LOC103635676 or GRMZM2G326945 or LOC103635676 or LOC100283102 or LOC103635676 or LOC103626452 or LOC103635676 or LOC100283470 or LOC103635676 or GRMZM2G063271 or LOC103635676 or GRMZM2G319074 or LOC103635676 or atpI or LOC103635676 or atpB or LOC103635676 or LOC118473341 or LOC103635676 or LOC100193544 or LOC103635676 or LOC100193069 or LOC103635676 or LOC109942821 or LOC103635676 or LOC100383540 or LOC103635676 or LOC542328 or LOC103635676 or GRMZM2G066111 or LOC103635676 or atpH or LOC103635676 or GRMZM2G109418 or LOC103635676 or GRMZM2G470035 or LOC103635676 or LOC100286306 or LOC103635676 or sal1 or LOC103635676 or GRMZM2G080423 or LOC103635676 or LOC100274172 or LOC103635676 or LOC100191699 or LOC103635676 or LOC103640418 or LOC103635676 or LOC100285442 or LOC103635676 or LOC100283461 or LOC103635676 or GRMZM2G372709 or LOC103635676 or AC194341.4_FGP002 or LOC103635676 or LOC542589 or LOC103635676 or LOC100285771 or LOC103635676 or LOC100273417 or LOC103635676 or LOC100274576 or LOC103635676 or LOC103632620 or LOC103635676 or LOC100217265 or LOC103635676 or LOC100217265 or LOC103635676 or LOC100191627 or LOC103635676 or LOC100284505 or LOC103635676 or LOC100280574 or LOC103635676 or LOC100283904 or LOC103635676 or atp6 or LOC103635676 or GRMZM2G332102 or LOC103635676 or LOC103631267 or LOC103635676 or LOC100282598 or LOC103635676 or GRMZM2G701207 or LOC103635676 or GRMZM2G062854 or LOC103635676 or LOC100281819 or LOC103635676 or LOC103626681 or LOC103635676 or GRMZM2G391831 or LOC103635676 or LOC100280259 or LOC103635676 or GRMZM2G118558 or LOC103635676 or LOC100282837 or LOC103635676 or LOC100279292 or LOC103635676 or LOC100281924 or LOC103635676 or LOC100279894 or LOC103635676 or LOC542327 or LOC103635676 or LOC100502241 or LOC103635676 or LOC100192065 or LOC103635676 or LOC100272367 or LOC103635676 or LOC100286310 or LOC103635676 or LOC100282853 or LOC103635676 or LOC103651342 or LOC103635676 or LOC103651402 or LOC103635676 or GRMZM2G052088 or LOC103635676 or LOC100283237 or LOC103635676 or LOC100283198 or LOC103635676 or LOC100283291 or LOC103635676 or LOC100502155 or LOC103635676 or GRMZM2G449987 or LOC103635676 or LOC100283330 or LOC103635676 or LOC111365147 or LOC103635676 or LOC100216833 or LOC103635676 or LOC100384677 or LOC103635676 or LOC100281167 or LOC103635676 or LOC103649250 or LOC103635676 or LOC103649250 or LOC103635676 or GRMZM2G163233 or LOC103635676 or LOC100285025 or LOC103635676 or LOC103652900 or LOC103635676 or LOC100384625 or LOC103635676 or LOC100285852 or LOC103635676 or LOC103632677 or LOC103635676 or LOC103632677 or LOC103635676 or LOC100501636 or LOC103635676 or LOC100286310 or LOC103635676 or GRMZM2G041456 or LOC103635676 or LOC100272697 or LOC103635676 or ndhK or LOC103635676 or GRMZM2G448389 or LOC103635676 or LOC100192896 or LOC103635676 or LOC100194038 or GRMZM2G326945 or LOC100283102 or GRMZM2G326945 or LOC103626452 or GRMZM2G326945 or LOC100283470 or GRMZM2G326945 or GRMZM2G063271 or GRMZM2G326945 or GRMZM2G319074 or GRMZM2G326945 or atpI or GRMZM2G326945 | -

Subsystem: Purine metabolism